Chlorocyclohexane and chlorobenzene degradation in Kluyveromyces marxianus
Subsystem of The Consensus Genome-Scale Metabolic Model of Kluyveromyces marxianus (LabFisUFV/KmarxianusEthanol), a genome-scale metabolic model of Kluyveromyces marxianus. It holds 4 reactions and 1 gene.

- H2O + cis-4-carboxymethylenebut-2-en-4-olide + 0.0278386 prot_W0T620 => 2-maleylacetate in the cytoplasm. 4-Carboxymethylenebut-2-en-4-olide lactonohydrolase (EC 3.1.1.45), encoded by KLMA_20377.
- 2-maleylacetate + 0.142604 prot_W0T620 => H2O + cis-4-carboxymethylenebut-2-en-4-olide in the cytoplasm. 4-Carboxymethylenebut-2-en-4-olide lactonohydrolase (reversible) (EC 3.1.1.45), encoded by KLMA_20377.
- 2-maleylacetate + 0.142604 prot_W0T620 => H2O + trans-4-carboxymethylenebut-2-en-4-olide in the cytoplasm. 4-carboxymethylenebut-2-en-4-olide lactonohydrolase (reversible) (EC 3.1.1.45), encoded by KLMA_20377.
- H2O + trans-4-carboxymethylenebut-2-en-4-olide + 0.0278386 prot_W0T620 => 2-maleylacetate in the cytoplasm. 4-carboxymethylenebut-2-en-4-olide lactonohydrolase (EC 3.1.1.45), encoded by KLMA_20377.